One subsystem of SRR9206475.asm1 (Gibbons-Lab/2021_microbiome_course_data), a genome-scale metabolic model of an organism or community that the file does not name: 24 reactions and 31 genes.
The model file names no subsystems; reactions are grouped by the subsystem or pathway that their identifiers have in BiGG, VMH, KEGG or MetaCyc, so a group may be only a fragment of its pathway.

- ADP [cytosol] + 4 H+ [periplasm] + Phosphate [cytosol] ⇌ ATP [cytosol] + H2O [cytosol] + 3 H+ [cytosol]. ATP synthase (four protons for one ATP) (periplasm) (EC 3.6.3.14), encoded by (k141_413_66 and k141_413_67) or (k141_413_67 and k141_413_74) or (k141_413_67 and k141_413_71 and k141_413_74) or (k141_413_67 and k141_413_69 and k141_413_71 and k141_413_74).
- ATP [cytosol] + Calcium [extracellular space] + H2O [cytosol] → ADP [cytosol] + Calcium [cytosol] + H+ [cytosol] + Phosphate [cytosol]. Calcium transport via ABC system (EC 3.6.3.8), encoded by k141_812_31.
- 2 H+ [cytosol] + 0.5 O2 [cytosol] + Ubiquinol-8 [cytosol] → H2O [cytosol] + 2 H+ [extracellular space] + Ubiquinone-8 [cytosol]. Cytochrome oxidase bd (ubiquinol-8: 2 protons), encoded by k141_873_34.
- 2 H+ [cytosol] + 0.5 O2 [cytosol] + Ubiquinol-8 [cytosol] → H2O [cytosol] + 2 H+ [periplasm] + Ubiquinone-8 [cytosol]. Cytochrome oxidase bd (ubiquinol-8: 2 protons) (periplasm), encoded by k141_873_34.
- Hydrogen [cytosol] + 2 H+ [cytosol] + Ubiquinone-8 [cytosol] → 2 H+ [periplasm] + Ubiquinol-8 [cytosol]. Hydrogenase (ubiquinone-8: 2 protons) (periplasm), encoded by k141_303_27.
- L-Lactate + Ubiquinone-8 → Pyruvate + Ubiquinol-8 in the cytosol. L-Lactate dehydrogenase (ubiquinone) (EC 1.1.2.3), encoded by k141_358_56.
- H2O + Pyruvate + Ubiquinone-8 → Acetate + CO2 + Ubiquinol-8 in the cytosol. Pyruvate oxidase, encoded by k141_903_32.
- 4 H+ [cytosol] + Nicotinamide adenine dinucleotide - reduced [cytosol] + Ubiquinone-8 [cytosol] → 3 H+ [periplasm] + Nicotinamide adenine dinucleotide [cytosol] + Ubiquinol-8 [cytosol]. NADH dehydrogenase (ubiquinone-8 & 3 protons) (periplasm) (EC 1.6.5.3), encoded by (k141_303_21 and k141_303_23 and k141_303_25 and k141_303_26 and k141_303_27 and k141_303_28) or (k141_303_19 and k141_303_21 and k141_303_22 and k141_303_23 and k141_303_26 and k141_303_27 and k141_303_28) or (k141_303_19 and k141_303_21 and k141_303_23 and k141_303_25 and k141_303_26 and k141_303_27 and k141_303_28).
- 2-Demethylmenaquinone 8 [cytosol] + 4 H+ [cytosol] + Nicotinamide adenine dinucleotide - reduced [cytosol] → 2-Demethylmenaquinol 8 [cytosol] + 3 H+ [periplasm] + Nicotinamide adenine dinucleotide [cytosol]. NADH dehydrogenase (demethylmenaquinone-8 & 3 protons) (periplasm) (EC 1.6.5.3), encoded by (k141_303_21 and k141_303_23 and k141_303_25 and k141_303_26 and k141_303_27 and k141_303_28) or (k141_303_19 and k141_303_21 and k141_303_23 and k141_303_25 and k141_303_26 and k141_303_27 and k141_303_28).
- H+ + Nicotinamide adenine dinucleotide - reduced + Ubiquinone-8 → Nicotinamide adenine dinucleotide + Ubiquinol-8 in the cytosol. NADH dehydrogenase (ubiquinone-8 ), encoded by k141_303_19 or (k141_303_20 and k141_303_21 and k141_303_23 and k141_303_25 and k141_303_26 and k141_303_27).
- 2-Demethylmenaquinone 8 + H+ + Nicotinamide adenine dinucleotide - reduced → 2-Demethylmenaquinol 8 + Nicotinamide adenine dinucleotide in the cytosol. NADH dehydrogenase (demethylmenaquinone-8 & 0 protons), encoded by (k141_303_20 and k141_303_21 and k141_303_23 and k141_303_25 and k141_303_26 and k141_303_27) or (k141_303_21 and k141_303_23 and k141_303_25 and k141_303_26 and k141_303_27 and k141_303_28).
- Nicotinamide adenine dinucleotide + Nicotinamide adenine dinucleotide phosphate - reduced → Nicotinamide adenine dinucleotide - reduced + Nicotinamide adenine dinucleotide phosphate in the cytosol. NAD transhydrogenase (EC 1.6.1.1, 1.6.1.2, 1.6.1.3), encoded by k141_798_40.
- 5 H+ + 3 Nicotinamide adenine dinucleotide - reduced + Nitrite → 2 H2O + 3 Nicotinamide adenine dinucleotide + Ammonium in the cytosol. Nitrite Reductase (NADH) (EC 1.7.1.15, 1.7.1.4), encoded by k141_812_75.
- ATP + Phosphate → ADP + Diphosphate in the cytosol. Polyphosphate kinase, encoded by k141_294_79.
- ATP + Diphosphate → ADP + Inorganic triphosphate in the cytosol. Polyphosphate kinase, encoded by k141_294_79.
- Flavin adenine dinucleotide reduced + Ubiquinone-8 → Flavin adenine dinucleotide oxidized + Ubiquinol-8 in the cytosol. Succinate dehyrdogenase, encoded by k141_903_20.
- Ubiquinone-8 + Succinate → Fumarate + Ubiquinol-8 in the cytosol. Succinate dehydrogenase (irreversible), encoded by k141_549_1.
- H+ + Nicotinamide adenine dinucleotide phosphate - reduced + Oxidized thioredoxin → Nicotinamide adenine dinucleotide phosphate + Reduced thioredoxin in the cytosol. Thioredoxin reductase (NADPH) (EC 1.6.4.5, 1.8.1.9), encoded by k141_294_25 or k141_548_67 or k141_549_138 or k141_652_22 or k141_818_16 or k141_98_10 or (k141_548_67 and k141_652_22) or (k141_548_67 and k141_818_16).
- 2 H+ [cytosol] + Menaquinol 8 [cytosol] + 0.5 O2 [cytosol] → H2O [cytosol] + 2 H+ [periplasm] + Menaquinone 8 [cytosol]. Cytochrome oxidase bd (menaquinol-8: 2 protons) (periplasm), encoded by k141_873_34 or (k141_857_49 and k141_873_34).
- L-Lactate + Menaquinone 8 → Menaquinol 8 + Pyruvate in the cytosol. L-Lactate dehydrogenase (menaquinone) (EC 1.1.2.3), encoded by k141_358_56.
- Menaquinol 8 + 2 O2 → 2 H+ + Menaquinone 8 + 2 Superoxide anion in the cytosol. Quinol monooxygenase (menaquinol 8), no gene assigned.
- H+ + Menaquinone 8 + Nicotinamide adenine dinucleotide - reduced → Menaquinol 8 + Nicotinamide adenine dinucleotide in the cytosol. NADH dehydrogenase (menaquinone-8 & 0 protons), encoded by (k141_303_20 and k141_303_21 and k141_303_23 and k141_303_25 and k141_303_26 and k141_303_27) or (k141_303_21 and k141_303_23 and k141_303_25 and k141_303_26 and k141_303_27 and k141_303_28).
- 4 H+ [cytosol] + Menaquinone 8 [cytosol] + Nicotinamide adenine dinucleotide - reduced [cytosol] → 3 H+ [periplasm] + Menaquinol 8 [cytosol] + Nicotinamide adenine dinucleotide [cytosol]. NADH dehydrogenase (menaquinone-8 & 3 protons) (periplasm) (EC 1.6.5.3), encoded by (k141_303_21 and k141_303_23 and k141_303_25 and k141_303_26 and k141_303_27 and k141_303_28) or (k141_303_19 and k141_303_21 and k141_303_23 and k141_303_25 and k141_303_26 and k141_303_27 and k141_303_28).
- H+ + Menaquinone 8 + Nicotinamide adenine dinucleotide phosphate - reduced → Menaquinol 8 + Nicotinamide adenine dinucleotide phosphate in the cytosol. NADPH Quinone Reductase (Menaquinone-8), encoded by k141_548_30.

Subsystem: Oxidative Phosphorylation